Thiamine metabolism in an organism or community that the file does not name
Subsystem of SRR9220163.asm1 (Gibbons-Lab/2021_microbiome_course_data), a genome-scale metabolic model of an organism or community that the file does not name. It holds 3 reactions and 2 genes.
The model file names no subsystems; reactions are grouped by the subsystem or pathway that their identifiers have in BiGG, VMH, KEGG or MetaCyc, so a group may be only a fragment of its pathway.

- H2O + Thiamin monophosphate -> Phosphate + Thiamin in the cytosol. Thiamin phosphatase (EC 3.1.3.2), no gene assigned. MetaNetX MNXR138861.
- ATP + Thiamin -> AMP + H+ + Thiamine diphosphate in the cytosol. Thiamine diphosphokinase (EC 2.7.6.2), encoded by k141_51_21. MetaNetX MNXR138867.
- H2O + Thiamin -> 4-Amino-5-hydroxymethyl-2-methylpyrimidine + 4-Methyl-5-(2-hydroxyethyl)-thiazole + H+ in the cytosol. Thiaminase (EC 3.5.99.2), encoded by k141_48_5. MetaNetX MNXR138876.